One subsystem of Shigella_0 (cgj-tang/MAMBO_MCMC_run), a genome-scale metabolic model of Shigella flexneri 2002017: 29 reactions and 44 genes.
The model file names no subsystems; reactions are grouped by the subsystem or pathway that their identifiers have in BiGG, VMH, KEGG or MetaCyc, so a group may be only a fragment of its pathway.

1. Creatinine iminohydrolase, EC 3.5.4.1, 3.5.4.21
   H2O + H+ + Creatinine <=> NH3 + N-Methylhydantoin  (cytosol_0)
   Genes: fig|591020.3.peg.1554

2. 1-Pyrroline-4-hydroxy-2-carboxylate aminohydrolase (decyclizing), EC 3.5.4.22
   NH3 + 2,5-Dioxopentanoate => H2O + H+ + 1-Pyrroline-4-hydroxy-2-carboxylate  (cytosol_0)
   Genes: fig|591020.3.peg.413

3. gamma-glutamyl-gamma aminobutyric acid dehydrogenase, EC 1.2.1.-
   H2O + NADP + gamma-glutamyl-gamma-butyraldehyde => NADPH + 2 H+ + gamma-Glutamyl-GABA  (cytosol_0)
   Genes: (fig|591020.3.peg.1583) or (fig|591020.3.peg.4048)

4. N2-Acetyl-L-ornithine:2-oxoglutarate aminotransferase, EC 2.6.1.11
   2-Oxoglutarate + N-Acetylornithine <=> L-Glutamate + 2-Acetamido-5-oxopentanoate  (cytosol_0)
   Genes: fig|591020.3.peg.3964

5. N2-succinyl-L-ornithine:2-oxoglutarate 5-aminotransferase, EC 2.6.1.13, 2.6.1.81
   2-Oxoglutarate + N2-Succinyl-L-ornithine <=> L-Glutamate + N-Succinyl-L-glutamate 5-semialdehyde  (cytosol_0)
   Genes: (fig|591020.3.peg.1799) or (fig|591020.3.peg.1798)

6. ATP:L-glutamate 5-phosphotransferase, EC 2.7.2.11
   ATP + L-Glutamate <=> ADP + L-Glutamyl 5-phosphate  (cytosol_0)
   Genes: (fig|591020.3.peg.326) or (fig|591020.3.peg.3727)

7. L glutamate 5 semialdehyde NADP 5 oxidoreductase phosphorylating, EC 1.2.1.41
   NADPH + H+ + L-Glutamyl 5-phosphate => NADP + Phosphate + L-Glutamate5-semialdehyde  (cytosol_0)
   Genes: fig|591020.3.peg.327

8. L-glutamate 5-semialdehyde dehydratase (spontaneous)
   L-Glutamate5-semialdehyde => H2O + H+ + 1-Pyrroline-5-carboxylate  (cytosol_0)
   Genes: unknown gene

9. L-Proline:NADP+ 5-oxidoreductase, EC 1.5.1.2
   NADP + L-Proline <=> NADPH + 2 H+ + 1-Pyrroline-5-carboxylate  (cytosol_0)
   Genes: fig|591020.3.peg.381

10. L-Proline:NAD+ 5-oxidoreductase, EC 1.5.1.2
   NAD + L-Proline <=> NADH + 2 H+ + 1-Pyrroline-5-carboxylate  (cytosol_0)
   Genes: fig|591020.3.peg.381

11. Acetyl-CoA:L-glutamate N-acetyltransferase, EC 2.3.1.1
   Acetyl-CoA + L-Glutamate => CoA + H+ + N-Acetyl-L-glutamate  (cytosol_0)
   Genes: fig|591020.3.peg.3359

12. ATP:N-acetyl-L-glutamate 5-phosphotransferase, EC 2.7.2.8
   ATP + N-Acetyl-L-glutamate <=> ADP + n-acetylglutamyl-phosphate  (cytosol_0)
   Genes: (fig|591020.3.peg.4719) or (fig|591020.3.peg.4719)

13. N acetyl L glutamate 5 semialdehyde NADP 5 oxidoreductase phosphrylating, EC 1.2.1.38
   NADPH + H+ + n-acetylglutamyl-phosphate => NADP + Phosphate + 2-Acetamido-5-oxopentanoate  (cytosol_0)
   Genes: fig|591020.3.peg.4718

14. putrescine:2-oxoglutarate aminotransferase, EC 2.6.1.29, 2.6.1.82
   2-Oxoglutarate + Putrescine <=> L-Glutamate + 4-Aminobutanal  (cytosol_0)
   Genes: fig|591020.3.peg.3679

15. N-succinyl-L-glutamate amidohydrolase, EC 3.5.1.96
   H2O + N-Succinyl-L-glutamate <=> L-Glutamate + Succinate  (cytosol_0)
   Genes: (fig|591020.3.peg.1804) or (fig|591020.3.peg.1804)

16. 4-aminobutanal:NAD+ 1-oxidoreductase, EC 1.2.1.-, 1.2.1.19, 1.2.1.3
   H2O + NAD + 4-Aminobutanal => NADH + 2 H+ + GABA  (cytosol_0)
   Genes: (fig|591020.3.peg.2134) or (fig|591020.3.peg.4048) or (fig|591020.3.peg.2164)

17. L Arginine 4 aminobutanoate amidinotransferase, EC 2.1.4.1
   L-Arginine + GABA <=> Ornithine + 4-Guanidinobutanoate  (cytosol_0)
   Genes: (fig|591020.3.peg.4706) or (fig|591020.3.peg.4705) or (fig|591020.3.peg.9) or (fig|591020.3.peg.2993) or (fig|591020.3.peg.903)

18. L ornithine carboxy lyase putrescine forming, EC 4.1.1.17
   Ornithine + H+ => CO2 + Putrescine  (cytosol_0)
   Genes: ((fig|591020.3.peg.706) or (fig|591020.3.peg.3508) or (fig|591020.3.peg.707)) or (fig|591020.3.peg.3380)

19. N2-Acetyl-L-ornithine amidohydrolase, EC 3.5.1.14, 3.5.1.16
   H2O + N-Acetylornithine <=> Acetate + Ornithine  (cytosol_0)
   Genes: (fig|591020.3.peg.4717) or ((fig|591020.3.peg.1903) or (fig|591020.3.peg.500))

20. Carbamoyl-phosphate:L-ornithine carbamoyltransferase, EC 2.1.3.3
   Ornithine + Carbamoylphosphate => Phosphate + H+ + Citrulline  (cytosol_0)
   Genes: fig|591020.3.peg.4966

21. N-succinyl-L-glutamate 5-semialdehyde:NAD+ oxidoreductase, EC 1.2.1.-, 1.2.1.71
   H2O + NAD + N-Succinyl-L-glutamate 5-semialdehyde => NADH + 2 H+ + N-Succinyl-L-glutamate  (cytosol_0)
   Genes: fig|591020.3.peg.1801

22. 4-Guanidinobutanamide amidohydrolase, EC 3.5.1.4
   H2O + 4-Guanidinobutanamide => NH3 + 4-Guanidinobutanoate  (cytosol_0)
   Genes: fig|591020.3.peg.301

23. L arginine carboxy lyase agmatine forming, EC 4.1.1.19
   L-Arginine + H+ => CO2 + Agmatine  (cytosol_0)
   Genes: (fig|591020.3.peg.4804) or (fig|591020.3.peg.3472)

24. Agmatine amidinohydrolase, EC 3.5.3.11
   H2O + Agmatine => Urea + Putrescine  (cytosol_0)
   Genes: fig|591020.3.peg.3467

25. succinyl-CoA:L-arginine N2-succinyltransferase, EC 2.3.1.109
   L-Arginine + Succinyl-CoA => CoA + H+ + N2-Succinyl-L-arginine  (cytosol_0)
   Genes: fig|591020.3.peg.1800

26. N2-succinyl-L-arginine iminohydrolase (decarboxylating), EC 2.6.1.69, 3.5.3.23
   2 H2O + 2 H+ + N2-Succinyl-L-arginine => CO2 + 2 NH3 + N2-Succinyl-L-ornithine  (cytosol_0)
   Genes: (fig|591020.3.peg.1803) or (fig|591020.3.peg.1802)

27. carbamoyl-phosphate:N2-acetyl-L-ornithine carbamoyltransferase, EC 2.1.3.9
   Carbamoylphosphate + N-Acetylornithine => Phosphate + H+ + N-Acetyl-L-citrulline  (cytosol_0)
   Genes: (fig|591020.3.peg.2994) or (fig|591020.3.peg.3465)

28. rxn05126, EC 1.2.1.-
   H2O + NAD + gamma-glutamyl-gamma-butyraldehyde => NADH + 2 H+ + gamma-Glutamyl-GABA  (cytosol_0)
   Genes: (fig|591020.3.peg.1583) or (fig|591020.3.peg.4048)

29. Urea-1-carboxylate amidohydrolase, EC 3.5.1.54
   H2O + 3 H+ + Allophanate => 2 CO2 + 2 NH3  (cytosol_0)
   Genes: (fig|591020.3.peg.685) and ((fig|591020.3.peg.684) or (fig|591020.3.peg.683))

Genes: fig|591020.3.peg.1799, fig|591020.3.peg.1798, fig|591020.3.peg.326, fig|591020.3.peg.3727, fig|591020.3.peg.3359, fig|591020.3.peg.1554, fig|591020.3.peg.706, fig|591020.3.peg.3508, fig|591020.3.peg.707, fig|591020.3.peg.3380, fig|591020.3.peg.413, fig|591020.3.peg.1583, fig|591020.3.peg.4048, fig|591020.3.peg.3964, fig|591020.3.peg.301, fig|591020.3.peg.3679, fig|591020.3.peg.4804, fig|591020.3.peg.3472, fig|591020.3.peg.1800, fig|591020.3.peg.4719, fig|591020.3.peg.381, fig|591020.3.peg.2994, fig|591020.3.peg.3465, fig|591020.3.peg.1801, fig|591020.3.peg.4717, fig|591020.3.peg.1903, fig|591020.3.peg.500, fig|591020.3.peg.3467, fig|591020.3.peg.4706, fig|591020.3.peg.4705, fig|591020.3.peg.9, fig|591020.3.peg.2993, fig|591020.3.peg.903, fig|591020.3.peg.1804, fig|591020.3.peg.2134, fig|591020.3.peg.2164, fig|591020.3.peg.1803, fig|591020.3.peg.1802, fig|591020.3.peg.327, fig|591020.3.peg.4718, fig|591020.3.peg.685, fig|591020.3.peg.684, fig|591020.3.peg.683, fig|591020.3.peg.4966

Subsystem: Arginine and proline metabolism